AGORA2 Providencia alcalifaciens PAL 1: Transport, periplasmatic (part 2 of 2)
Organism: Providencia alcalifaciens PAL 1
253 reactions.
Reactions are grouped by the subsystem they have in other AGORA2 strains.

129. potassium irreversible transport  via proton symport, periplasmatic (Kt2pp)
   proton [periplasm] + potassium [periplasm] => proton [cytoplasm] + potassium [cytoplasm]

130. D-lactate diffusion extracellular to periplasm (LAC_Dtex)
   D-lactate [extracellular] <=> D-lactate [periplasm]

131. D-Lactate Transport via Proton Symport, periplasmatic (D_LACt2pp)
   proton [periplasm] + D-lactate [periplasm] <=> proton [cytoplasm] + D-lactate [cytoplasm]

132. L-leucine diffusion extracellular to periplasm (LEU_Ltex)
   L-leucine [extracellular] <=> L-leucine [periplasm]

133. L-leucine transport via ABC system, periplasmatic (LEUabcpp)
   ATP [cytoplasm] + Water [cytoplasm] + L-leucine [periplasm] => ADP [cytoplasm] + proton [cytoplasm] + L-leucine [cytoplasm] + hydrogenphosphate [cytoplasm]

134. L-lysine diffusion extracellular to periplasm (LYS_Ltex)
   L-lysine [extracellular] <=> L-lysine [periplasm]

135. L-lysine reversible transport via proton symport, periplasmatic (LYSt2rpp)
   proton [periplasm] + L-lysine [periplasm] <=> proton [cytoplasm] + L-lysine [cytoplasm]

136. L-lysine transport out via proton antiport (cytoplasm to extracellular), periplasmatic (LYSt3pp)
   proton [periplasm] + L-lysine [cytoplasm] => proton [cytoplasm] + L-lysine [periplasm]

137. Maltose diffusion extracellular to periplasm (MALTtex)
   Maltose [extracellular] <=> Maltose [periplasm]

138. maltose transport via ABC system, periplasmatic (MALTabcpp), EC 3.6.3.19
   ATP [cytoplasm] + Water [cytoplasm] + Maltose [periplasm] => ADP [cytoplasm] + proton [cytoplasm] + Maltose [cytoplasm] + hydrogenphosphate [cytoplasm]

139. maltose transport via PEP:Pyr PTS, periplasmatic (MALTptspp)
   Maltose [periplasm] + Phosphoenolpyruvate [cytoplasm] => Maltose 6-phosphate [cytoplasm] + Pyruvate [cytoplasm]

140. D-malate diffusion extracellular to periplasm (MAL_Dtex)
   D-Malate [extracellular] <=> D-Malate [periplasm]

141. D-malate reversible transport via proton symport, periplasmatic (MAL_Dt2rpp)
   proton [periplasm] + D-Malate [periplasm] <=> proton [cytoplasm] + D-Malate [cytoplasm]

142. (S)-malate(2-) diffusion extracellular to periplasm (MAL_Ltex)
   L-malate [extracellular] <=> L-malate [periplasm]

143. na1[c]/malate symporter, periplasmatic (MALNAtpp)
   L-malate [periplasm] + Sodium [periplasm] <=> L-malate [cytoplasm] + Sodium [cytoplasm]

144. L-malate reversible transport via proton symport, periplasmatic (MALt2rpp)
   proton [periplasm] + L-malate [periplasm] <=> proton [cytoplasm] + L-malate [cytoplasm]

145. D-Mannose diffusion extracellular to periplasm (MANtex)
   D-Mannose [extracellular] <=> D-Mannose [periplasm]

146. mannose transport via ABC transporter, periplasmatic (MANabcpp)
   ATP [cytoplasm] + Water [cytoplasm] + D-Mannose [periplasm] => ADP [cytoplasm] + proton [cytoplasm] + D-Mannose [cytoplasm] + hydrogenphosphate [cytoplasm]

147. D-mannose transport via PEP:Pyr PTS, periplasmatic (MANptspp)
   D-Mannose [periplasm] + Phosphoenolpyruvate [cytoplasm] => D-Mannose 6-phosphate [cytoplasm] + Pyruvate [cytoplasm]

148. methanol diffusion extracellular to periplasm (MEOHtex)
   methanol [extracellular] <=> methanol [periplasm]

149. Methanol Diffusion, periplasmatic (MEOHt2pp)
   methanol [periplasm] <=> methanol [cytoplasm]

150. L-methionine-R-sulfoxide diffusion extracellular to periplasm (METSOX_R_Ltex)
   L-methionine-R-sulfoxide [extracellular] <=> L-methionine-R-sulfoxide [periplasm]

151. L-methionine R-oxide transport via ABC system, periplasmatic (METSOX2abcpp)
   ATP [cytoplasm] + Water [cytoplasm] + L-methionine-R-sulfoxide [periplasm] => ADP [cytoplasm] + proton [cytoplasm] + L-methionine-R-sulfoxide [cytoplasm] + hydrogenphosphate [cytoplasm]

152. L-Methionine Sulfoxide diffusion extracellular to periplasm (METSOX_S_Ltex)
   L-Methionine Sulfoxide [extracellular] <=> L-Methionine Sulfoxide [periplasm]

153. L-methionine S-oxide transport via ABC system, periplasmatic (METSOX1abcpp)
   ATP [cytoplasm] + Water [cytoplasm] + L-Methionine Sulfoxide [periplasm] => ADP [cytoplasm] + proton [cytoplasm] + L-Methionine Sulfoxide [cytoplasm] + hydrogenphosphate [cytoplasm]

154. D-Methionine diffusion extracellular to periplasm (MET_Dtex)
   D-Methionine [extracellular] <=> D-Methionine [periplasm]

155. D-methionine transport via ABC system, periplasmatic (METDabcpp)
   ATP [cytoplasm] + Water [cytoplasm] + D-Methionine [periplasm] => ADP [cytoplasm] + proton [cytoplasm] + D-Methionine [cytoplasm] + hydrogenphosphate [cytoplasm]

156. L-methionine diffusion extracellular to periplasm (MET_Ltex)
   L-methionine [extracellular] <=> L-methionine [periplasm]

157. L-methionine transport via ABC system, periplasmatic (METabcpp)
   ATP [cytoplasm] + Water [cytoplasm] + L-methionine [periplasm] => ADP [cytoplasm] + proton [cytoplasm] + L-methionine [cytoplasm] + hydrogenphosphate [cytoplasm]

158. magnesium diffusion extracellular to periplasm (MG2tex)
   magnesium [extracellular] <=> magnesium [periplasm]

159. magnesium transport via ABC system, periplasmatic (MG2abcpp)
   ATP [cytoplasm] + Water [cytoplasm] + magnesium [periplasm] => ADP [cytoplasm] + proton [cytoplasm] + magnesium [cytoplasm] + hydrogenphosphate [cytoplasm]

160. magnesium transport in/out via permease (no H+), periplasmatic (MGt5pp)
   magnesium [cytoplasm] <=> magnesium [periplasm]

161. Mn2+ diffusion extracellular to periplasm (MN2tex)
   Mn2+ [extracellular] <=> Mn2+ [periplasm]

162. manganese transport via ABC system, periplasmatic (MNabcpp)
   ATP [cytoplasm] + Water [cytoplasm] + Mn2+ [periplasm] => ADP [cytoplasm] + proton [cytoplasm] + Mn2+ [cytoplasm] + hydrogenphosphate [cytoplasm]

163. D-Mannitol diffusion extracellular to periplasm (MNLtex)
   D-Mannitol [extracellular] <=> D-Mannitol [periplasm]

164. mannitol transport via PEP:Pyr PTS, periplasmatic (MNLptspp)
   D-Mannitol [periplasm] + Phosphoenolpyruvate [cytoplasm] => D-Mannitol 1-phosphate [cytoplasm] + Pyruvate [cytoplasm]

165. Sodium diffusion extracellular to periplasm (NA1tex)
   Sodium [extracellular] <=> Sodium [periplasm]

166. Nicotinic acid transport by proton symport reversible, periplasmatic (NACt2rpp)
   proton [cytoplasm] + Nicotinate [cytoplasm] <=> proton [periplasm] + Nicotinate [periplasm]

167. Nicotinate diffusion extracellular to periplasm (NACtex)
   Nicotinate [extracellular] <=> Nicotinate [periplasm]

168. sodium transport out via proton antiport, periplasmatic (NAt3pp)
   proton [periplasm] + Sodium [cytoplasm] => proton [cytoplasm] + Sodium [periplasm]

169. Transport of Ammonium ion, periplasmatic (NH4tbpp)
   Ammonium [periplasm] <=> Ammonium [cytoplasm]

170. Ammonium diffusion extracellular to periplasm (NH4tex)
   Ammonium [extracellular] <=> Ammonium [periplasm]

171. nickel diffusion extracellular to periplasm (NI2tex)
   nickel [extracellular] <=> nickel [periplasm]

172. nickel transport via ABC system, periplasmatic (NIabcpp)
   ATP [cytoplasm] + Water [cytoplasm] + nickel [periplasm] => ADP [cytoplasm] + proton [cytoplasm] + nickel [cytoplasm] + hydrogenphosphate [cytoplasm]

173. NMN diffusion extracellular to periplasm (NMNtex)
   NMN [extracellular] <=> NMN [periplasm]

174. NMN permease, periplasmatic (NMNPpp)
   NMN [periplasm] => NMN [cytoplasm]

175. O2 transport in via diffusion, periplasmatic (O2t5ipp)
   O2 [periplasm] => O2 [cytoplasm]

176. O2 diffusion extracellular to periplasm (O2tex)
   O2 [extracellular] <=> O2 [periplasm]

177. octadecanoate (n-C18:0) diffusion extracellular to periplasm (OCDCAtex)
   octadecanoate (n-C18:0) [extracellular] <=> octadecanoate (n-C18:0) [periplasm]

178. Octadecanoate transport via proton symport, periplasmatic (OCDCAt2pp)
   proton [periplasm] + octadecanoate (n-C18:0) [periplasm] => proton [cytoplasm] + octadecanoate (n-C18:0) [cytoplasm]

179. oxalate(2-) diffusion extracellular to periplasm (OXAtex)
   oxalate(2-) [extracellular] <=> oxalate(2-) [periplasm]

180. Lead diffusion extracellular to periplasm (PBtex)
   Lead [extracellular] <=> Lead [periplasm]

181. Lead (Pb+2) ABC transporter, periplasmatic (PBtpp)
   ATP [cytoplasm] + Water [cytoplasm] + Lead [cytoplasm] => ADP [cytoplasm] + proton [cytoplasm] + Lead [periplasm] + hydrogenphosphate [cytoplasm]

182. Protoheme diffusion extracellular to periplasm (PHEMEtex)
   Protoheme [extracellular] <=> Protoheme [periplasm]

183. Heme transport via ABC system, periplasmatic (HEMEtipp)
   ATP [cytoplasm] + Water [cytoplasm] + Protoheme [periplasm] => ADP [cytoplasm] + proton [cytoplasm] + Protoheme [cytoplasm] + hydrogenphosphate [cytoplasm]

184. L-phenylalanine diffusion extracellular to periplasm (PHE_Ltex)
   L-phenylalanine [extracellular] <=> L-phenylalanine [periplasm]

185. L-phenylalanine reversible transport via proton symport, periplasmatic (PHEt2rpp)
   proton [periplasm] + L-phenylalanine [periplasm] <=> proton [cytoplasm] + L-phenylalanine [cytoplasm]

186. keto-phenylpyruvate diffusion extracellular to periplasm (PHPYRtex)
   keto-phenylpyruvate [extracellular] <=> keto-phenylpyruvate [periplasm]

187. Phenylpyruvate transport in via proton symport reversible, periplasmatic (PHPYRt2rpp)
   proton [periplasm] + keto-phenylpyruvate [periplasm] <=> proton [cytoplasm] + keto-phenylpyruvate [cytoplasm]

188. phosphate transport via ABC system, periplasmatic (PIabcpp)
   ATP [cytoplasm] + Water [cytoplasm] + hydrogenphosphate [periplasm] => ADP [cytoplasm] + proton [cytoplasm] + 2 hydrogenphosphate [cytoplasm]

189. Transport of Orthophosphate, periplasmatic (PIt6bpp)
   proton [periplasm] + hydrogenphosphate [periplasm] <=> proton [cytoplasm] + hydrogenphosphate [cytoplasm]

190. hydrogenphosphate diffusion extracellular to periplasm (PItex)
   hydrogenphosphate [extracellular] <=> hydrogenphosphate [periplasm]

191. (R)-Pantothenate diffusion extracellular to periplasm (PNTO_Rtex)
   (R)-Pantothenate [extracellular] <=> (R)-Pantothenate [periplasm]

192. Active Transport, periplasmatic (r0974pp)
   Sodium [periplasm] + (R)-Pantothenate [periplasm] <=> Sodium [cytoplasm] + (R)-Pantothenate [cytoplasm]

193. Diphosphate export via proton symport, periplasmatic (PPIt2epp)
   proton [cytoplasm] + Diphosphate [cytoplasm] => proton [periplasm] + Diphosphate [periplasm]

194. Diphosphate diffusion extracellular to periplasm (PPItex)
   Diphosphate [extracellular] <=> Diphosphate [periplasm]

195. Phenylpropanoate diffusion extracellular to periplasm (PPPNtex)
   Phenylpropanoate [extracellular] <=> Phenylpropanoate [periplasm]

196. 3-phenylpropionate transport via proton symport, reversible, periplasmatic (PPPNt2rpp)
   proton [periplasm] + Phenylpropanoate [periplasm] <=> proton [cytoplasm] + Phenylpropanoate [cytoplasm]

197. L-proline diffusion extracellular to periplasm (PRO_Ltex)
   L-proline [extracellular] <=> L-proline [periplasm]

198. Transport of Proline via Pat4, periplasmatic (PROPAT4tepp)
   L-proline [periplasm] <=> L-proline [cytoplasm]

199. L proline transport in via proton symport, periplasmatic (PROt2pp)
   proton [periplasm] + L-proline [periplasm] => proton [cytoplasm] + L-proline [cytoplasm]

200. Na+/Proline-L Symporter, periplasmatic (PROt4pp)
   Sodium [periplasm] + L-proline [periplasm] => Sodium [cytoplasm] + L-proline [cytoplasm]

201. Putrescine diffusion extracellular to periplasm (PTRCtex)
   Putrescine [extracellular] <=> Putrescine [periplasm]

202. Putrescine-ABC transport, periplasmatic (PTRCabcpp), EC 3.6.3.31
   ATP [cytoplasm] + Water [cytoplasm] + Putrescine [periplasm] => ADP [cytoplasm] + proton [cytoplasm] + hydrogenphosphate [cytoplasm] + Putrescine [cytoplasm]

203. putrescine transport in via proton symport, periplasmatic (PTRCt2pp)
   proton [periplasm] + Putrescine [periplasm] => proton [cytoplasm] + Putrescine [cytoplasm]

204. pyruvate diffusion extracellular to periplasm (PYRtex)
   Pyruvate [extracellular] <=> Pyruvate [periplasm]

205. D-ribose diffusion extracellular to periplasm (RIB_Dtex)
   D-ribose [extracellular] <=> D-ribose [periplasm]

206. D-ribose transport via ABC system, periplasmatic (RIBabcpp), EC 3.6.3.17
   ATP [cytoplasm] + Water [cytoplasm] + D-ribose [periplasm] => ADP [cytoplasm] + proton [cytoplasm] + hydrogenphosphate [cytoplasm] + D-ribose [cytoplasm]

207. Salicin diffusion extracellular to periplasm (SALCNtex)
   Salicin [extracellular] <=> Salicin [periplasm]

208. salicin transport via PEP:Pyr PTS, periplasmatic (SALCptspp)
   Phosphoenolpyruvate [cytoplasm] + Salicin [periplasm] => Pyruvate [cytoplasm] + Salicin 6-phosphate [cytoplasm]

209. D-glucitol diffusion extracellular to periplasm (SBT_Dtex)
   D-glucitol [extracellular] <=> D-glucitol [periplasm]

210. D sorbitol transport via PEPPyr PTS, periplasmatic (SBTptspp)
   Phosphoenolpyruvate [cytoplasm] + D-glucitol [periplasm] => Pyruvate [cytoplasm] + D-Sorbitol 6-phosphate [cytoplasm]

211. D-serine diffusion extracellular to periplasm (SER_Dtex)
   D-serine [extracellular] <=> D-serine [periplasm]

212. d_Serine transport via proton symport, periplasmatic (DSERt2rpp)
   proton [periplasm] + D-serine [periplasm] <=> proton [cytoplasm] + D-serine [cytoplasm]

213. L-serine diffusion extracellular to periplasm (SER_Ltex)
   L-serine [extracellular] <=> L-serine [periplasm]

214. L-serine reversible transport via proton symport, periplasmatic (SERt2rpp)
   proton [periplasm] + L-serine [periplasm] <=> proton [cytoplasm] + L-serine [cytoplasm]

215. Siroheme diffusion extracellular to periplasm (SHEMEtex)
   Siroheme [extracellular] <=> Siroheme [periplasm]

216. Siroheme transport via ABC system, periplasmatic (SHEMEabcpp)
   ATP [cytoplasm] + Water [cytoplasm] + Siroheme [periplasm] => ADP [cytoplasm] + proton [cytoplasm] + hydrogenphosphate [cytoplasm] + Siroheme [cytoplasm]

217. sulfate diffusion extracellular to periplasm (SO4tex)
   sulfate [extracellular] <=> sulfate [periplasm]

218. sulfate transport via ABC system, periplasmatic (SULabcpp), EC 3.6.3.25
   ATP [cytoplasm] + Water [cytoplasm] + sulfate [periplasm] => ADP [cytoplasm] + proton [cytoplasm] + hydrogenphosphate [cytoplasm] + sulfate [cytoplasm]

219. Spermidine diffusion extracellular to periplasm (SPMDtex)
   Spermidine [extracellular] <=> Spermidine [periplasm]

220. spermidine transport via ABC system, periplasmatic (SPMDabcpp), EC 3.6.3.31
   ATP [cytoplasm] + Water [cytoplasm] + Spermidine [periplasm] => ADP [cytoplasm] + proton [cytoplasm] + hydrogenphosphate [cytoplasm] + Spermidine [cytoplasm]

221. spermidine transport out via proton antiport, periplasmatic (SPMDt3pp)
   proton [periplasm] + Spermidine [cytoplasm] => proton [cytoplasm] + Spermidine [periplasm]

222. Succinate diffusion extracellular to periplasm (SUCCtex)
   Succinate [extracellular] <=> Succinate [periplasm]

223. Succintate transport via proton symport (3 H), periplasmatic (SUCCt2_3pp)
   3 proton [periplasm] + Succinate [periplasm] => 3 proton [cytoplasm] + Succinate [cytoplasm]

224. succinate transport via proton symport, periplasmatic (SUCCt2rpp)
   proton [periplasm] + Succinate [periplasm] <=> proton [cytoplasm] + Succinate [cytoplasm]

225. Sucrose diffusion extracellular to periplasm (SUCRtex)
   Sucrose [extracellular] <=> Sucrose [periplasm]

226. sucrose transport via PEP:Pyr PTS, periplasmatic (SUCptspp)
   Phosphoenolpyruvate [cytoplasm] + Sucrose [periplasm] => Pyruvate [cytoplasm] + Sucrose 6-phosphate [cytoplasm]

227. Thiamin diffusion extracellular to periplasm (THMtex)
   Thiamin [extracellular] <=> Thiamin [periplasm]

228. thiamine transport via ABC system, periplasmatic (THMabcpp)
   ATP [cytoplasm] + Water [cytoplasm] + Thiamin [periplasm] => ADP [cytoplasm] + proton [cytoplasm] + hydrogenphosphate [cytoplasm] + Thiamin [cytoplasm]

229. Thiamine Transport in via Proton Antiport, periplasmatic (THMt3pp)
   proton [cytoplasm] + Thiamin [periplasm] <=> proton [periplasm] + Thiamin [cytoplasm]

230. trimethylamine diffusion extracellular to periplasm (TMAtex)
   trimethylamine [extracellular] <=> trimethylamine [periplasm]

231. Trimethylamine transport via proton symport, reversible, periplasmatic (TMAt2rpp)
   proton [periplasm] + trimethylamine [periplasm] <=> proton [cytoplasm] + trimethylamine [cytoplasm]

232. Trehalose diffusion extracellular to periplasm (TREtex)
   Trehalose [extracellular] <=> Trehalose [periplasm]

233. trehalose transport via PEP:Pyr PTS, periplasmatic (TREptspp), EC 2.7.1.69
   Phosphoenolpyruvate [cytoplasm] + Trehalose [periplasm] => Pyruvate [cytoplasm] + alpha,alpha-Trehalose 6-phosphate [cytoplasm]

234. L-tryptophan diffusion extracellular to periplasm (TRP_Ltex)
   L-tryptophan [extracellular] <=> L-tryptophan [periplasm]

235. L-tryptophan reversible transport via proton symport, periplasmatic (TRPt2rpp)
   proton [periplasm] + L-tryptophan [periplasm] <=> proton [cytoplasm] + L-tryptophan [cytoplasm]

236. thiosulfate(2-) diffusion extracellular to periplasm (TSULtex)
   thiosulfate(2-) [extracellular] <=> thiosulfate(2-) [periplasm]

237. thiosulfate transport via ABC system, periplasmatic (TSULabcpp), EC 3.6.3.25
   ATP [cytoplasm] + Water [cytoplasm] + thiosulfate(2-) [periplasm] => ADP [cytoplasm] + proton [cytoplasm] + hydrogenphosphate [cytoplasm] + thiosulfate(2-) [cytoplasm]

238. tetradecanoate (n-C14:0) diffusion extracellular to periplasm (TTDCAtex)
   tetradecanoate (n-C14:0) [extracellular] <=> tetradecanoate (n-C14:0) [periplasm]

239. Tetradecanoate transport via proton symport, periplasmatic (TTDCAt2pp)
   proton [periplasm] + tetradecanoate (n-C14:0) [periplasm] => proton [cytoplasm] + tetradecanoate (n-C14:0) [cytoplasm]

240. L-tyrosine diffusion extracellular to periplasm (TYR_Ltex)
   L-tyrosine [extracellular] <=> L-tyrosine [periplasm]

241. L-tyrosine reversible transport via proton symport, periplasmatic (TYRt2rpp)
   proton [periplasm] + L-tyrosine [periplasm] <=> proton [cytoplasm] + L-tyrosine [cytoplasm]

242. uracil diffusion extracellular to periplasm (URAtex)
   uracil [extracellular] <=> uracil [periplasm]

243. uracil transport in via proton symport, periplasmatic (URAt2pp)
   proton [periplasm] + uracil [periplasm] => proton [cytoplasm] + uracil [cytoplasm]

244. L-valine diffusion extracellular to periplasm (VAL_Ltex)
   L-valine [extracellular] <=> L-valine [periplasm]

245. L-valine transport via ABC system, periplasmatic (VALabcpp)
   ATP [cytoplasm] + Water [cytoplasm] + L-valine [periplasm] => ADP [cytoplasm] + proton [cytoplasm] + hydrogenphosphate [cytoplasm] + L-valine [cytoplasm]

246. Xanthine diffusion extracellular to periplasm (XANtex)
   Xanthine [extracellular] <=> Xanthine [periplasm]

247. xanthine transport in via proton symport, periplasmatic (XANt2pp)
   proton [periplasm] + Xanthine [periplasm] => proton [cytoplasm] + Xanthine [cytoplasm]

248. xanthosine diffusion extracellular to periplasm (XTSNtex)
   xanthosine [extracellular] <=> xanthosine [periplasm]

249. Xanthosine transport via proton symport (periplasm), periplasmatic (XTSNt2rpp)
   proton [periplasm] + xanthosine [periplasm] <=> proton [cytoplasm] + xanthosine [cytoplasm]

250. aldehydo-D-xylose diffusion extracellular to periplasm (XYL_Dtex)
   aldehydo-D-xylose [extracellular] <=> aldehydo-D-xylose [periplasm]

251. D-xylose transport via ABC system, periplasmatic (XYLabcpp)
   ATP [cytoplasm] + Water [cytoplasm] + aldehydo-D-xylose [periplasm] => ADP [cytoplasm] + proton [cytoplasm] + hydrogenphosphate [cytoplasm] + aldehydo-D-xylose [cytoplasm]

252. Zinc diffusion extracellular to periplasm (ZN2tex)
   Zinc [extracellular] <=> Zinc [periplasm]

253. zinc transport via ABC system, periplasmatic (ZNabcpp), EC 3.6.3.5
   ATP [cytoplasm] + Water [cytoplasm] + Zinc [periplasm] => ADP [cytoplasm] + proton [cytoplasm] + hydrogenphosphate [cytoplasm] + Zinc [cytoplasm]